AGORA2 Salmonella enterica subsp enterica serovar Agona str 11 A 05: Tryptophan metabolism
Organism: Salmonella enterica subsp enterica serovar Agona str 11 A 05
16 reactions and 26 genes.

1. 5-Hydroxy-L-Tryptophan Decarboxy-Lyase, EC 4.1.1.28
   5-hydroxy-L-tryptophan + proton -> Carbon dioxide + Serotonin  (cytosol)
   Genes: WP_001005548.1 or SA11_RS25300
   MetaNetX MNXR95078

2. 5-Hydroxykynurenamine Decarboxy-Lyase, EC 4.1.1.28
   5-hydroxykynurenine + proton -> 5-Hydroxykynurenamine + Carbon dioxide  (cytosol)
   Genes: SA11_RS25300 or WP_001005548.1
   MetaNetX MNXR279

3. Acetyl Coenzyme A C-Acetyltransferase, EC 2.3.1.9
   2 Acetyl-CoA <-> Acetoacetyl-CoA + Coenzyme A  (cytosol)
   Genes: (WP_000438781.1 or WP_001248128.1 or SA11_RS09225 or SA11_RS25540) or (WP_000665980.1 or SA11_RS25540 or SA11_RS07745 or SA11_RS09225)
   Rhea 21039; KEGG R00238; MetaNetX MNXR95194

4. anthranilate synthase, EC 4.1.3.27
   chorismate + L-glutamine -> anthranilate + L-glutamate + proton + Pyruvate  (cytosol)
   Genes: 1265643.3.2970_2_5.peg or 1265643.3.2971_1.peg
   MetaNetX MNXR32743

5. anthranilate phosphoribosyltransferase, EC 2.4.2.18
   anthranilate + 5-Phospho-alpha-D-ribose 1-diphosphate -> Diphosphate + N-(5-Phospho-D-ribosyl)anthranilate  (cytosol)
   Genes: 1265643.3.2970_2_5.peg
   MetaNetX MNXR68365

6. phosphoribosylanthranilate isomerase, EC 5.3.1.24
   N-(5-Phospho-D-ribosyl)anthranilate <-> 1-(2-Carboxyphenylamino)-1-deoxy-D-ribulose 5-phosphate  (cytosol)
   Genes: 1265643.3.2969_9_6.peg
   MetaNetX MNXR4422

7. indole-3-glycerol-phosphate synthase, EC 4.1.1.48
   1-(2-Carboxyphenylamino)-1-deoxy-D-ribulose 5-phosphate + proton -> C-(3-Indolyl)-glycerol 3-phosphate + Carbon dioxide + Water  (cytosol)
   Genes: 1265643.3.2969_9_6.peg
   MetaNetX MNXR3091

8. tryptophan synthase (indoleglycerol phosphate), EC 4.2.1.20
   C-(3-Indolyl)-glycerol 3-phosphate + L-serine -> Glyceraldehyde 3-phosphate + Water + L-tryptophan  (cytosol)
   Genes: 1265643.3.2967_10.peg or 1265643.3.2968_11.peg
   MetaNetX MNXR7565

9. (1S,2R)-1-C-(indol-3-yl)glycerol 3-phosphate, EC 4.2.1.20
   C-(3-Indolyl)-glycerol 3-phosphate <-> Glyceraldehyde 3-phosphate + Indole  (cytosol)
   Genes: (SA11_RS20195 and SA11_RS20200) or SA11_RS22945
   MetaNetX MNXR9546

10. tryptophan synthase (indole), EC 4.2.1.122, 4.2.1.20
   Indole + L-serine -> Water + L-tryptophan  (cytosol)
   Genes: (SA11_RS20200 and SA11_RS20195) or SA11_RS22945

11. L-Tryptophan Decarboxy-Lyase, EC 4.1.1.28
   proton + L-tryptophan -> Carbon dioxide + Tryptamine  (cytosol)
   Genes: WP_001005548.1 or SA11_RS25300
   Rhea 30342; KEGG R00685; MetaNetX MNXR101250

12. anthranilate synthase 2, EC 4.1.3.27
   chorismate + Ammonium -> anthranilate + Water + proton + Pyruvate  (cytosol)
   Genes: (SA11_RS20215 and SA11_RS20210) or SA11_RS22925
   MetaNetX MNXR81688

13. 5-(2-Formylethyl)-4,6-dihydroxypicolinate: NADP+ Oxidoreductase
   5-(beta-Formylethyl)-4,6-dihydroxypicolinate + Water + Nicotinamide adenine dinucleotide phosphate <-> 5-(beta-Carboxyethyl)-4,6-dihydroxypicolinate + 2 proton + Nicotinamide adenine dinucleotide phosphate - reduced  (cytosol)
   Genes: SA11_RS14940 or WP_000799940.1 or WP_001289141.1

14. 5-(2-Formylethyl)-4,6-dihydroxypicolinate: NAD+ Oxidoreductase
   5-(beta-Formylethyl)-4,6-dihydroxypicolinate + Water + Nicotinamide adenine dinucleotide <-> 5-(beta-Carboxyethyl)-4,6-dihydroxypicolinate + 2 proton + Nicotinamide adenine dinucleotide - reduced  (cytosol)
   Genes: WP_001289141.1 or WP_000799940.1 or SA11_RS14940

15. Catalase, EC 1.11.1.6
   2 3-hydroxyanthranilate + 4 O2 -> Cinnavalininate + 2 Hydrogen peroxide + 4 proton + 2 superoxide  (cytosol)
   Genes: WP_000019105.1 or SA11_RS17110 or SA11_RS25330
   KEGG R02670

16. Picolinic Acid Decarboxylase, EC 4.1.1.45
   cis,cis-2-amino-3-(3-oxoprop-1-enyl)but-2-enedioate + proton -> 2-aminomuconate 6-semialdehyde(1-) + Carbon dioxide  (cytosol)
   Genes: WP_001265689.1
   Rhea 16560; KEGG R04323; MetaNetX MNXR102410

Genes: WP_001005548.1, SA11_RS25300, WP_000438781.1, WP_001248128.1, SA11_RS09225, SA11_RS25540, WP_000665980.1, SA11_RS07745, 1265643.3.2970_2_5.peg, 1265643.3.2971_1.peg, SA11_RS20215, SA11_RS20210, SA11_RS22925, SA11_RS14940, WP_000799940.1, WP_001289141.1, WP_000019105.1, SA11_RS17110, SA11_RS25330, 1265643.3.2969_9_6.peg, WP_001265689.1, 1265643.3.2967_10.peg, 1265643.3.2968_11.peg, SA11_RS20200, SA11_RS20195, SA11_RS22945